AGORA2 Enterococcus faecalis ERV129: Glycine, serine, alanine, and threonine metabolism
Organism: Enterococcus faecalis ERV129
13 reactions and 18 genes.

reaction | equation | compartment | EC | gene rule | PMID
aspartate kinase, irreversible | L-aspartate + ATP → 4-Phospho-L-aspartate + ADP | cytosol | - | 1134787.3.2794.peg | -
aspartate-semialdehyde dehydrogenase | L-Aspartate 4-semialdehyde + NADP+ + phosphate ⇌ 4-Phospho-L-aspartate + H+ + NADPH | cytosol | 1.2.1.11 | 1134787.3.764_2.peg | -
choline dehydrogenase | Choline + NAD+ → betaine aldehyde + H+ + NADH | cytosol | 1.1.1.-, 1.1.1.1 | HMPREF1330_RS10120 or WP_002359028.1 or WP_002382342.1 or HMPREF1330_RS06450 or HMPREF1330_RS19020 | -
L-Serine hydro-lyase (adding homocysteine) | Hydrogen sulfide + L-serine → L-cysteine + H2O | cytosol | - | HMPREF1330_RS13860 | -
glycine cleavage complex | S-Aminomethyldihydrolipoylprotein + 5,6,7,8-Tetrahydrofolate → Dihydrolipolprotein + 5,10-Methylenetetrahydrofolate + Ammonium | cytosol | 2.1.2.10 | (unknown gene and HMPREF1330_RS06890) or (WP_002369276.1 or HMPREF1330_RS10805) | -
glycine-cleavage complex | Dihydrolipolprotein + NAD+ → H+ + Lipoylprotein + NADH | cytosol | 1.8.1.4 | (HMPREF1330_RS06890 and unknown genes and HMPREF1330_RS06890 and unknown gene) | -
glycine hydroxymethyltransferase | L-serine + 5,6,7,8-Tetrahydrofolate → Glycine + H2O + 5,10-Methylenetetrahydrofolate | cytosol | - | 1134787.3.2362.peg | -
homoserine dehydrogenase (NADH) | L-homoserine + NAD+ ⇌ L-Aspartate 4-semialdehyde + H+ + NADH | cytosol | 1.1.1.3 | 1134787.3.685.peg | -
homoserine dehydrogenase (NADPH) | L-homoserine + NADP+ ⇌ L-Aspartate 4-semialdehyde + H+ + NADPH | cytosol | 1.1.1.3 | 1134787.3.685.peg | -
homoserine kinase | ATP + L-homoserine → ADP + H+ + O-phosphonato-L-homoserine(2-) | cytosol | 2.7.1.39 | 1134787.3.687_6.peg | -
Threonine Synthase | H2O + O-phosphonato-L-homoserine(2-) → phosphate + L-threonine | cytosol | 4.2.3.1 | 1134787.3.686.peg | -
3-Phospho-D-glycerateNAD+ 2-oxidoreductase | 3-Phospho-D-glycerate + NAD+ ⇌ 3-phosphonatooxypyruvate(3-) + H+ + NADH | cytosol | 1.1.1.95 | 1134787.3.2647.peg or 1134787.3.431.peg | -
serine-pyruvate aminotransferase | Pyruvate + L-serine ⇌ L-alanine + 3-hydroxypyruvate | cytosol | 2.6.1.51 | HMPREF1330_RS14505 and HMPREF1330_RS14505 | -

Genes: 1134787.3.764_2.peg, 1134787.3.2794.peg, HMPREF1330_RS10120, WP_002359028.1, WP_002382342.1, HMPREF1330_RS06450, HMPREF1330_RS19020, HMPREF1330_RS13860, HMPREF1330_RS06890, WP_002369276.1, HMPREF1330_RS10805, 1134787.3.2362.peg, 1134787.3.685.peg, 1134787.3.687_6.peg, 1134787.3.2647.peg, 1134787.3.431.peg, HMPREF1330_RS14505, 1134787.3.686.peg